A KEGG organism pathway
Organism: Planctomyces sp. SH-PL14 (Prokaryotes > Bacteria > Planctomycetota > Planctomyces)
The steps and any description are KEGG's general ones. This genome's genes are matched to them by orthology.

## Genes
- tagO_1 (VT03_02570): putative undecaprenyl-phosphate N-acetylglucosaminyl 1-phosphate transferase [K02851; EC 2.7.8.33, 2.7.8.35]
- tagO_2 (VT03_09345): putative undecaprenyl-phosphate N-acetylglucosaminyl 1-phosphate transferase [K02851; EC 2.7.8.33, 2.7.8.35]

The pathway described above: O-Antigen repeat unit biosynthesis - Planctomyces sp. SH-PL14
KEGG pathway pls00542
Class: Metabolism > Glycan biosynthesis and metabolism

O-antigen is a repetitive glycan polymer synthesized as the most variable part in the lipopolysaccharide (LPS) biosynthesis (map00541). Structural diversity of O-antigen repeat units results from genetic diversity as summarized here for completely sequenced Escherichia coli genomes, many of which are for pathogenic strains.
